Brevundimonas-naejangsanensis (paromita98/RECONSTRUCTION-OF-GENOME-SCALE-METABOLIC-MODEL): methyl tert-butyl ether degradation
Organism: Brevundimonas naejangsanensis
21 reactions and 9 genes.

1. Acetyl-CoA:acetyl-CoA C-acetyltransferase, EC 2.3.1.9
   2 Acetyl-CoA ⇌ CoA + Acetoacetyl-CoA  (cytosol)
   Genes: NZ_CP032707_1_1318063_1319265 or NZ_CP032707_1_193219_192020 or NZ_CP032707_1_2505423_2504272 or NZ_CP032707_1_649706_648540 or NZ_CP032707_1_850440_851642
   KEGG R00238; MetaNetX MNXR95194

2. (S)-3-Hydroxybutanoyl-CoA:NAD+ oxidoreductase, EC 1.1.1.35
   NAD + (S)-3-Hydroxybutyryl-CoA ⇌ H+ + NADH + Acetoacetyl-CoA  (cytosol)
   Genes: NZ_CP032707_1_191874_189739 or NZ_CP032707_1_851666_853837
   KEGG R01975; MetaNetX MNXR100541

3. butanoyl-CoA:acetyl-CoA C-butanoyltransferase, EC 2.3.1.9, 2.3.1.16
   Acetyl-CoA + Butyryl-CoA ⇌ CoA + 3-Oxohexanoyl-CoA  (cytosol)
   Genes: NZ_CP032707_1_1318063_1319265 or NZ_CP032707_1_649730_648540
   KEGG R01177; MetaNetX MNXR95196

4. (S)-Hydroxyhexanoyl-CoA:NAD+ oxidoreductase, EC 1.1.1.35
   NAD + (S)-Hydroxyhexanoyl-CoA ⇌ H+ + NADH + 3-Oxohexanoyl-CoA  (cytosol)
   Genes: NZ_CP032707_1_191874_189739 or NZ_CP032707_1_851666_853837
   KEGG R04748; MetaNetX MNXR100543

5. (S)-3-Hydroxyhexadecanoyl-CoA:NAD+ oxidoreductase, EC 1.1.1.35
   NAD + (S)-3-Hydroxyhexadecanoyl-CoA ⇌ H+ + NADH + 3-Oxopalmitoyl-CoA  (cytosol)
   Genes: NZ_CP032707_1_191874_189739 or NZ_CP032707_1_851666_853837
   KEGG R04737; MetaNetX MNXR100548

6. (S)-3-Hydroxydodecanoyl-CoA:NAD+ oxidoreductase, EC 1.1.1.35
   NAD + (S)-3-Hydroxydodecanoyl-CoA ⇌ H+ + NADH + 3-Oxododecanoyl-CoA  (cytosol)
   Genes: NZ_CP032707_1_191874_189739 or NZ_CP032707_1_851666_853837
   KEGG R04741; MetaNetX MNXR100546

7. (S)-Hydroxydecanoyl-CoA:NAD+ oxidoreductase, EC 1.1.1.35
   NAD + (S)-Hydroxydecanoyl-CoA ⇌ H+ + NADH + 3-Oxodecanoyl-CoA  (cytosol)
   Genes: NZ_CP032707_1_191874_189739 or NZ_CP032707_1_851666_853837
   KEGG R04743; MetaNetX MNXR100545

8. (S)-Hydroxyoctanoyl-CoA:NAD+ oxidoreductase, EC 1.1.1.35
   NAD + (S)-Hydroxyoctanoyl-CoA ⇌ H+ + NADH + 3-Oxooctanoyl-CoA  (cytosol)
   Genes: NZ_CP032707_1_191874_189739 or NZ_CP032707_1_851666_853837
   KEGG R04745; MetaNetX MNXR100544

9. 3alpha,7alpha,24-trihydroxy-5beta-cholestanoyl-CoA:NAD+ oxidoreductase, EC 1.1.1.35
   NAD + 3alpha,7alpha,24-Trihydroxy-5beta-cholestanoyl-CoA ⇌ H+ + NADH + 3alpha,7alpha-Dihydroxy-5beta-24-oxocholestanoyl-CoA  (cytosol)
   Genes: NZ_CP032707_1_191874_189739 or NZ_CP032707_1_851666_853837
   KEGG R04810; MetaNetX MNXR109134

10. 3alpha,7alpha,12alpha,24-tetrahydroxy-5beta-cholestanoyl-CoA:NAD+ oxidoreductase, EC 1.1.1.35
   NAD + 3alpha,7alpha,12alpha,24-Tetrahydroxy-5beta-cholestanoyl-CoA ⇌ H+ + NADH + 3alpha,7alpha,12alpha-Trihydroxy-5beta-24-oxocholestanoyl-CoA  (cytosol)
   Genes: NZ_CP032707_1_191874_189739 or NZ_CP032707_1_851666_853837
   KEGG R04812; MetaNetX MNXR109136

11. 3alpha,7alpha,12alpha,24-tetrahydroxy-5beta-cholestanoyl-CoA:NAD+ oxidoreductase, EC 1.1.1.35
   NAD + (24R,25R)-3alpha,7alpha,12alpha,24-Tetrahydroxy-5beta-cholestan-26- oyl-CoA ⇌ H+ + NADH + 3alpha,7alpha,12alpha-Trihydroxy-5beta-24-oxocholestanoyl-CoA  (cytosol)
   Genes: NZ_CP032707_1_191874_189739 or NZ_CP032707_1_851666_853837

12. (3S)-3-Hydroxyacyl-CoA:NAD+ oxidoreductase, EC 1.1.1.35
   NAD + (Hydroxymethylphenyl)succinyl-CoA ⇌ H+ + NADH + Benzoylsuccinyl-CoA  (cytosol)
   Genes: NZ_CP032707_1_191874_189739 or NZ_CP032707_1_851666_853837
   KEGG R05575; MetaNetX MNXR109693

13. (S)-3-hydroxyacyl-CoA:NAD+ oxidoreductase, EC 1.1.1.35
   H+ + NADH + 3-Oxoadipyl-CoA → NAD + (3S)-3-Hydroxyadipyl-CoA  (cytosol)
   Genes: NZ_CP032707_1_191874_189739 or NZ_CP032707_1_851666_853837
   KEGG R06941; MetaNetX MNXR100555

14. (3S)-3-Hydroxyacyl-CoA:NAD+ oxidoreductase, EC 1.1.1.35
   NAD + (S)-3-Hydroxyacyl-CoA ⇌ H+ + NADH + 3-Oxoacyl-CoA  (cytosol)
   Genes: NZ_CP032707_1_191874_189739 or NZ_CP032707_1_851666_853837
   KEGG R01778; MetaNetX MNXR100551

15. (S)-3-Hydroxytetradecanoyl-CoA:NAD+ oxidoreductase, EC 1.1.1.35
   H+ + NADH + 3-Oxotetradecanoyl-CoA → NAD + (S)-3-Hydroxytetradecanoyl-CoA  (cytosol)
   Genes: NZ_CP032707_1_191874_189739 or NZ_CP032707_1_851666_853837
   KEGG R04739; MetaNetX MNXR100547

16. rxn07680, EC 1.1.1.35
   NAD + 3-Hydroxy-OPC8-CoA ⇌ H+ + NADH + 3-Oxo-OPC8-CoA  (cytosol)
   Genes: NZ_CP032707_1_191874_189739 or NZ_CP032707_1_851666_853837
   KEGG R07890; MetaNetX MNXR111473

17. rxn07684, EC 1.1.1.35
   NAD + 3-Hydroxy-OPC6-CoA ⇌ H+ + NADH + 3-Oxo-OPC6-CoA  (cytosol)
   Genes: NZ_CP032707_1_191874_189739 or NZ_CP032707_1_851666_853837
   KEGG R07894; MetaNetX MNXR111477

18. rxn07688, EC 1.1.1.35
   NAD + 3-Hydroxy-OPC4-CoA ⇌ H+ + NADH + 3-Oxo-OPC4-CoA  (cytosol)
   Genes: NZ_CP032707_1_191874_189739 or NZ_CP032707_1_851666_853837
   KEGG R07898; MetaNetX MNXR111481

19. 3-hydroxy-5-methylhex-4-enoyl-CoA:NAD+ oxidoreductase, EC 1.1.1.35
   NAD + 3-Hydroxy-5-methylhex-4-enoyl-CoA ⇌ H+ + NADH + 5-Methyl-3-oxo-4-hexenoyl-CoA  (cytosol)
   Genes: NZ_CP032707_1_191874_189739 or NZ_CP032707_1_851666_853837
   KEGG R08094; MetaNetX MNXR111673

20. 3-hydroxyacyl-CoA dehydrogenase (3-oxooctadecanoyl-CoA), EC 1.1.1.35
   NAD + (S)-3-Hydroxyoctadecanoyl-CoA → H+ + NADH + 3-Oxostearoyl-CoA  (cytosol)
   Genes: NZ_CP032707_1_191874_189739 or NZ_CP032707_1_851666_853837

21. 3-Hydroxy-2-methylpropanoate:NAD+ oxidoreductase, EC 1.1.1.35
   NAD + (2R)-3-hydroxy-2-methylpropanoate ⇌ H+ + NADH + (2S)-2-methyl-3-oxopropanoate  (cytosol)
   Genes: NZ_CP032707_1_191874_189739 or NZ_CP032707_1_851666_853837 or NZ_CP032707_1_2807763_2806885